UDP-N-acetylmuramoyl-pentapeptide biosynthesis III (meso-diaminopimelate containing) in an organism or community that the file does not name
Subsystem of GCA_000024265.1 (dienerlab/2026_strain_course), a genome-scale metabolic model of an organism or community that the file does not name. It holds 8 reactions and 7 genes.

1. Phosphoenolpyruvate:UDP-N-acetyl-D-glucosamine 1-carboxyvinyl-transferase, EC 2.5.1.7
   Phosphoenolpyruvate + UDP-N-acetylglucosamine => Phosphate + UDP-N-acetylglucosamine enolpyruvate  (cytosol)
   Genes: CP001726_1_1104

2. UDP-N-acetylmuramate:NADP+ oxidoreductase, EC 1.3.1.98
   H+ + NADH + UDP-N-acetylglucosamine enolpyruvate => NAD + UDP-MurNAc  (cytosol)
   Genes: CP001726_1_1435 or CP001726_1_2088

3. UDP-N-acetylmuramate:L-alanine ligase (ADP-forming), EC 6.3.2.8
   ATP + L-Alanine + UDP-MurNAc => Phosphate + H+ + ADP + UDP-N-acetylmuramoyl-L-alanine  (cytosol)
   Genes: CP001726_1_2089

4. UDP-N-acetylmuramate:NADP+ oxidoreductase, EC 1.3.1.98
   H+ + NADPH + UDP-N-acetylglucosamine enolpyruvate => NADP + UDP-MurNAc  (cytosol)
   Genes: CP001726_1_1435 or CP001726_1_2088

5. D-AlanineD-Alanine ligase (ADP-forming), EC 6.3.2.4
   ATP + 2 D-Alanine => Phosphate + H+ + ADP + Ala-Ala  (cytosol)
   Genes: CP001726_1_3108

6. UDP-N-acetylmuramoyl-L-alanyl-D-glutamyl-L-lysine:alanyl-D-alanine ligase (ADP-forming), EC 6.3.2.10
   ATP + Ala-Ala + UDP-N-acetylmuramoyl-L-alanyl-D-glutamyl-L-lysine => Phosphate + H+ + ADP + UDP-N-acetylmuramoyl-L-alanyl-D-glutamyl-L-lysyl-D-alanyl-D-alanine  (cytosol)
   Genes: CP001726_1_2094

7. UDP-N-acetylmuramoyl-L-alanyl-D-glutamyl-meso-2,6-diaminoheptanedioate:D-alanyl-D-alanine ligase(ADP-forming), EC 6.3.2.10
   ATP + Ala-Ala + UDP-N-acetylmuramoyl-L-alanyl-D-gamma-glutamyl-meso-2-6-diaminopimelate => Phosphate + H+ + ADP + UDP-N-acetylmuramoyl-L-alanyl-D-glutamyl-6-carboxy-L-lysyl-D-alanyl- D-alanine  (cytosol)
   Genes: CP001726_1_2094

8. UDP-N-acetylmuramoyl-L-alanyl-D-glutamate:(L)-meso-2,6-diaminoheptanedioate gamma-ligase (ADP-forming), EC 6.3.2.13
   ATP + meso-2,6-Diaminopimelate + UDP-N-acetylmuramoyl-L-alanyl-D-glutamate => Phosphate + H+ + ADP + UDP-N-acetylmuramoyl-L-alanyl-D-gamma-glutamyl-meso-2-6-diaminopimelate  (cytosol)
   Genes: CP001726_1_2095